Biosynthesis of unsaturated fatty acids in Ralstonia metallidurans (strain CH34 / ATCC 43123 / DSM 2839)
Subsystem of Path2Models BMID000000140463, a genome-scale metabolic model of Ralstonia metallidurans (strain CH34 / ATCC 43123 / DSM 2839). It holds 23 reactions and 38 genes.
The model assigns no subsystems; reactions are grouped by the KEGG pathway of their KEGG reaction, so a group may be only a fragment of its pathway. Arrows are two-way because the pipeline did not curate directions.

- H(+) + NADH(2-) + (2E)-Octadecenoyl-[acp] <-> Octadecanoyl-[acyl-carrier protein] + NAD(+) in the intracellular. R07765 (EC 1.3.1.93), encoded by Rmet_0565 or Rmet_2147.
- Oleoyl-[acyl-carrier protein] + 2 H2O + an oxidized electron acceptor <-> Octadecanoyl-[acyl-carrier protein] + AH2 + dioxygen in the intracellular. Acyl-[acyl-carrier-protein],hydrogen-donor:oxygen oxidoreductase (EC 1.14.19.2), encoded by Rmet_2875.
- 2 H(+) + 2 ferrocytochrome b5 + stearoyl-CoA(4-) + dioxygen <-> 2 ferricytochrome b5 + 2 H2O + oleoyl-CoA(4-) in the intracellular. steroyl-CoA,hydrogen-donor:oxygen oxidoreductase (EC 1.14.19.1), encoded by Rmet_2875 or MetaCyc_GJ5G_4776_MONOMER or MetaCyc_GJ5G_928_MONOMER or MetaCyc_GJ5G_3070_MONOMER.
- H2O + oleoyl-CoA(4-) <-> H(+) + CoA + oleate in the intracellular. Oleoyl-CoA hydrolase (EC 3.1.2.-, 3.1.2.2, 3.1.2.20), encoded by Rmet_1881.
- H2O + (2E)-Octadecenoyl-[acp] <-> 3-Hydroxyoctadecanoyl-[acp] in the intracellular. R07764 (EC 4.2.1.134), encoded by Rmet_1446.
- H(+) + 3-Oxostearoyl-[acp] + NADPH <-> 3-Hydroxyoctadecanoyl-[acp] + NADP(+) in the intracellular. R07763 (EC 1.1.1.100), encoded by Rmet_0675 or Rmet_0791 or Rmet_1911 or Rmet_2428 or Rmet_2526 or Rmet_2533 or Rmet_3057 or Rmet_3874 or Rmet_4391 or Rmet_4544 or Rmet_5028 or Rmet_5524 or Rmet_5825.
- H(+) + 3-oxooctadecanoyl-CoA(4-) + NADPH <-> 3-hydroxyoctadecanoyl-CoA(4-) + NADP(+) in the intracellular. R07759 (EC 1.1.1.-, 1.1.1.211, 1.1.1.330), encoded by Rmet_0675 or Rmet_0791 or Rmet_1911 or Rmet_2428 or Rmet_2526 or Rmet_2533 or Rmet_3057 or Rmet_3874 or Rmet_4391 or Rmet_4544 or Rmet_5028 or Rmet_5524 or Rmet_5825.
- H2O + trans-2-octadecenoyl-CoA(4-) <-> 3-hydroxyoctadecanoyl-CoA(4-) in the intracellular. R07760 (EC 4.2.1.-, 4.2.1.134, 4.2.1.17, 4.2.1.74), no gene assigned.
- CO(2) + 3-Oxostearoyl-[acp] + holo-[acyl-carrier protein] <-> carboxyacetyl-[acyl-carrier protein] + palmitoyl-[acyl-carrier protein] in the intracellular. R07762 (EC 2.3.1.179, 2.3.1.199, 2.3.1.41), encoded by Rmet_2426 or Rmet_4392 or Rmet_4389.
- H2O + (2E,6Z,9Z,12Z,15Z,18Z)-Tetracosahexa-2,6,9,12,15,18-enoyl-CoA <-> (6Z,9Z,12Z,15Z,18Z)-3-Hydroxytetracosapenta-6,9,12,15,18-enoyl-CoA in the intracellular. R07951 (EC 4.2.1.-), encoded by Rmet_5511.
- H2O + (13Z,16Z)-Docosadi-13,16-enoyl-CoA <-> 2 H(+) + CoA + 13,16-Docosadienoic acid in the intracellular. R08273 (EC 3.1.2.-), encoded by Rmet_4748.
- H2O + palmitoyl-CoA <-> H(+) + palmitate + CoA in the intracellular. Palmitoyl-CoA hydrolase (EC 3.1.2.2, 3.1.2.22), encoded by Rmet_0390 or Rmet_1881 or Rmet_0214 or Rmet_2525 or Rmet_3148 or Rmet_3215 or Rmet_4068 or Rmet_4454 or Rmet_4502 or Rmet_4746 or Rmet_5140 or Rmet_5528 or Rmet_5827.
- H2O + stearoyl-CoA(4-) <-> H(+) + CoA + stearate in the intracellular. Stearoyl-CoA hydrolase (EC 3.1.2.2, 3.1.2.20), encoded by Rmet_1881.
- H(+) + CoA + nervonate <-> (Z)-15-tetracosenoyl-CoA + H2O in the intracellular. R08188 (EC 3.1.2.-), encoded by Rmet_4748.
- H(+) + erucate + CoA <-> (13Z)-docos-13-enoyl-CoA + H2O in the intracellular. R08187 (EC 3.1.2.-), encoded by Rmet_4748.
- H(+) + CoA + gondoate <-> (11Z)-eicos-11-enoyl-CoA + H2O in the intracellular. R08186 (EC 3.1.2.-), encoded by Rmet_4748.
- H(+) + CoA + lignocerate <-> tetracosanoyl-CoA + H2O in the intracellular. R08185 (EC 3.1.2.-), encoded by Rmet_4748.
- H(+) + CoA + behenate <-> behenoyl-CoA + H2O in the intracellular. R08184 (EC 3.1.2.-), encoded by Rmet_4748.
- H2O + (7Z,10Z,13Z,16Z)-Docosatetraenoyl-CoA <-> 2 H(+) + CoA + adrenic acid in the intracellular. R08191 (EC 3.1.2.-), encoded by Rmet_4748.
- H2O + (11Z,14Z)-icosa-11,14-dienoyl-CoA <-> H(+) + eicosadienoate + CoA in the intracellular. R08190 (EC 3.1.2.-), encoded by Rmet_4748.
- H2O + (7Z,10Z,13Z,16Z,19Z)-Docosapentaenoyl-CoA <-> 2 H(+) + CoA + all-cis-7,10,13,16,19-docosapentaenoate in the intracellular. R08189 (EC 3.1.2.-), encoded by Rmet_4748.
- H2O + eicosatrienoyl-CoA <-> H(+) + CoA + eicosatrienoate in the intracellular. R08192 (EC 3.1.2.-), encoded by Rmet_4748.
- H2O + (2E,6Z,9Z,12Z,15Z,18Z,21Z)-Tetracosahepta-2,6,9,12,15,18,21-enoyl- CoA <-> (6Z,9Z,12Z,15Z,18Z,21Z)-3-Hydroxytetracosahexa-6,9,12,15,18,21- enoyl-CoA in the intracellular. R07935 (EC 4.2.1.-, 4.2.1.74), encoded by Rmet_5511.

Genes: Rmet_0565, Rmet_2147, Rmet_1446, Rmet_2426, Rmet_4392, Rmet_4389, Rmet_0675, Rmet_0791, Rmet_1911, Rmet_2428, Rmet_2526, Rmet_2533, Rmet_3057, Rmet_3874, Rmet_4391, Rmet_4544, Rmet_5028, Rmet_5524, Rmet_5825, Rmet_5511, Rmet_4748, Rmet_0390, Rmet_1881, Rmet_0214, Rmet_2525, Rmet_3148, Rmet_3215, Rmet_4068, Rmet_4454, Rmet_4502, Rmet_4746, Rmet_5140, Rmet_5528, Rmet_5827, Rmet_2875, MetaCyc_GJ5G_4776_MONOMER, MetaCyc_GJ5G_928_MONOMER, MetaCyc_GJ5G_3070_MONOMER